Transport [vm, ce] in an organism or community that the file does not name
Subsystem of tarmodel_spmobe4 (hongzhonglu/AlphaGEM), a genome-scale metabolic model of an organism or community that the file does not name. It holds 8 reactions.

- 1-phosphatidyl-1D-myo-inositol 3,5-bisphosphate (1-16:0, 2-16:1) [vm] <=> 1-phosphatidyl-1D-myo-inositol 3,5-bisphosphate (1-16:0, 2-16:1) [ce]. 1-phosphatidyl-1D-myo-inositol 3,5-bisphosphate (1-16:0, 2-16:1) transport, vacuolar membrane-cell envelope, no gene assigned.
- 1-phosphatidyl-1D-myo-inositol 3,5-bisphosphate (1-16:1, 2-16:1) [vm] <=> 1-phosphatidyl-1D-myo-inositol 3,5-bisphosphate (1-16:1, 2-16:1) [ce]. 1-phosphatidyl-1D-myo-inositol 3,5-bisphosphate (1-16:1, 2-16:1) transport, vacuolar membrane-cell envelope, no gene assigned.
- 1-phosphatidyl-1D-myo-inositol 3,5-bisphosphate (1-18:0, 2-16:1) [vm] <=> 1-phosphatidyl-1D-myo-inositol 3,5-bisphosphate (1-18:0, 2-16:1) [ce]. 1-phosphatidyl-1D-myo-inositol 3,5-bisphosphate (1-18:0, 2-16:1) transport, vacuolar membrane-cell envelope, no gene assigned.
- 1-phosphatidyl-1D-myo-inositol 3,5-bisphosphate (1-18:1, 2-16:1) [vm] <=> 1-phosphatidyl-1D-myo-inositol 3,5-bisphosphate (1-18:1, 2-16:1) [ce]. 1-phosphatidyl-1D-myo-inositol 3,5-bisphosphate (1-18:1, 2-16:1) transport, vacuolar membrane-cell envelope, no gene assigned.
- 1-phosphatidyl-1D-myo-inositol 3,5-bisphosphate (1-16:0, 2-18:1) [vm] <=> 1-phosphatidyl-1D-myo-inositol 3,5-bisphosphate (1-16:0, 2-18:1) [ce]. 1-phosphatidyl-1D-myo-inositol 3,5-bisphosphate (1-16:0, 2-18:1) transport, vacuolar membrane-cell envelope, no gene assigned.
- 1-phosphatidyl-1D-myo-inositol 3,5-bisphosphate (1-16:1, 2-18:1) [vm] <=> 1-phosphatidyl-1D-myo-inositol 3,5-bisphosphate (1-16:1, 2-18:1) [ce]. 1-phosphatidyl-1D-myo-inositol 3,5-bisphosphate (1-16:1, 2-18:1) transport, vacuolar membrane-cell envelope, no gene assigned.
- 1-phosphatidyl-1D-myo-inositol 3,5-bisphosphate (1-18:0, 2-18:1) [vm] <=> 1-phosphatidyl-1D-myo-inositol 3,5-bisphosphate (1-18:0, 2-18:1) [ce]. 1-phosphatidyl-1D-myo-inositol 3,5-bisphosphate (1-18:0, 2-18:1) transport, vacuolar membrane-cell envelope, no gene assigned.
- 1-phosphatidyl-1D-myo-inositol 3,5-bisphosphate (1-18:1, 2-18:1) [vm] <=> 1-phosphatidyl-1D-myo-inositol 3,5-bisphosphate (1-18:1, 2-18:1) [ce]. 1-phosphatidyl-1D-myo-inositol 3,5-bisphosphate (1-18:1, 2-18:1) transport, vacuolar membrane-cell envelope, no gene assigned.